Organism: Homo sapiens
Category: Metabolic

Description:
A triglyceride (TG, triacylglycerol, TAG, or triacylglyceride) is an ester derived from glycerol and three fatty acids. Triglycerides are the main constituents of body fat in humans and other animals, as well as vegetable fat. They are also present in the blood to enable the bidirectional transference of adipose fat and blood glucose from the liver, and are a major component of human skin oils. (Wikipedia) De novo biosynthesis of triglycerides is also known as the phosphatidic acid pathway, and it is mainly associated with the liver and adipose tissue. All membrane-localized enzymes are coloured dark green in the image. First, dihydroxyacetone phosphate (or glycerone phosphate) from glycolysis is used by the cytosolic enzyme glycerol-3-phosphate dehydrogenase [NAD(+)] to synthesize sn-glycerol 3-phosphate. Second, the mitochondrial outer membrane enzyme glycerol-3-phosphate acyltransferase esterifies an acyl-group to the sn-1 position of sn-glycerol 3-phosphate to form 1-acyl-sn-glycerol 3-phosphate (lysophosphatidic acid or LPA). The next three steps are localized to the endoplasmic reticulum membrane. The enzyme 1-acyl-sn-glycerol-3-phosphate acyltransferase converts LPA into phosphatidic acid (1,2-diacyl-sn-glycerol 3-phosphate) by esterifying an acyl-group to the sn-2 position of the glycerol backbone. Next, magnesium-dependent phosphatidate phosphatase catalyzes the conversion of phosphatidic acid into diacylglycerol. Last, the enzyme diacylglycerol O-acyltransferase synthesizes triacylglycerol from diacylglycerol and a fatty acyl-CoA.

Steps:
1. NADH + Dihydroxyacetone phosphate + Hydrogen Ion => NAD + Glycerol 3-phosphate; catalysed by Glycerol-3-phosphate dehydrogenase [NAD(+)], cytoplasmic (GPD1)
2. Glycerol 3-phosphate + Stearidonoyl-CoA => Coenzyme A + LPA(18:4(6Z,9Z,12Z,15Z)/0:0); catalysed by Glycerol-3-phosphate acyltransferase 1, mitochondrial (GPAM)
3. Osbondoyl-CoA + LPA(18:4(6Z,9Z,12Z,15Z)/0:0) => Coenzyme A + PA(18:4(6Z,9Z,12Z,15Z)/22:5(4Z,7Z,10Z,13Z,16Z)); catalysed by 1-acyl-sn-glycerol-3-phosphate acyltransferase alpha (AGPAT1)
4. Water + PA(18:4(6Z,9Z,12Z,15Z)/22:5(4Z,7Z,10Z,13Z,16Z)) => DG(18:4(6Z,9Z,12Z,15Z)/22:5(4Z,7Z,10Z,13Z,16Z)/0:0) + Phosphate; catalysed by Phosphatidate phosphatase LPIN1 (LPIN1)
5. Clupanodonoyl-CoA + DG(18:4(6Z,9Z,12Z,15Z)/22:5(4Z,7Z,10Z,13Z,16Z)/0:0) => Coenzyme A + TG(18:4(6Z,9Z,12Z,15Z)/22:5(4Z,7Z,10Z,13Z,16Z)/22:5(7Z,10Z,13Z,16Z,19Z)); catalysed by Diacylglycerol O-acyltransferase 1 (DGAT1)

Linked pathways:
Glycolysis via Dihydroxyacetone phosphate

Proteins:
Glycerol-3-phosphate acyltransferase 1, mitochondrial (GPAM, Q9HCL2); Glycerol-3-phosphate dehydrogenase [NAD(+)], cytoplasmic (GPD1, P21695); 1-acyl-sn-glycerol-3-phosphate acyltransferase alpha (AGPAT1, Q99943); Diacylglycerol O-acyltransferase 1 (DGAT1, O75907); Phosphatidate phosphatase LPIN1 (LPIN1, Q14693)

Metabolites:
Clupanodonoyl-CoA; Coenzyme A; DG(18:4(6Z,9Z,12Z,15Z)/22:5(4Z,7Z,10Z,13Z,16Z)/0:0); Dihydroxyacetone phosphate; Glycerol 3-phosphate; Hydrogen Ion; LPA(18:4(6Z,9Z,12Z,15Z)/0:0); NAD; NADH; Osbondoyl-CoA; PA(18:4(6Z,9Z,12Z,15Z)/22:5(4Z,7Z,10Z,13Z,16Z)); Phosphate; Stearidonoyl-CoA; TG(18:4(6Z,9Z,12Z,15Z)/22:5(4Z,7Z,10Z,13Z,16Z)/22:5(7Z,10Z,13Z,16Z,19Z)); Water

References:
PMID 18238778, PMID 21873652, PMID 16214399, PMID 8944226, PMID 24549054, PMID 7772607, PMID 14702039, PMID 17974005

Pathway: De Novo Triacylglycerol Biosynthesis TG(18:4(6Z,9Z,12Z,15Z)/22:5(4Z,7Z,10Z,13Z,16Z)/22:5(7Z,10Z,13Z,16Z,19Z)) (SMP0025871, PW026746)